Metabolic pathways - Acinetobacter tandoii (part 1 of 8)
KEGG pathway atn01100
Organism: Acinetobacter tandoii (Prokaryotes > Bacteria > other Gammaproteobacteria > Acinetobacter)
Projected from a reference pathway through KEGG orthologs, so not all of it need apply to this organism.
Class: Pathway map

## Fatty acid biosynthesis, elongation (module M00083, complete in this genome)
1) Acetyl-[acyl-carrier protein] + Malonyl-[acyl-carrier protein] <=> Acetoacetyl-[acp]. Acetyl-[acyl-carrier protein] + Malonyl-[acyl-carrier protein] <=> Acetoacetyl-[acp] + CO2 + Acyl-carrier protein (R04355, EC 2.3.1.41). Catalysed by 3-oxoacyl-[acyl-carrier-protein] synthase I: FM020_02485.
2) Acetoacetyl-[acp] <=> (3R)-3-Hydroxybutanoyl-[acyl-carrier protein]. (3R)-3-Hydroxybutanoyl-[acyl-carrier protein] + NADP+ <=> Acetoacetyl-[acp] + NADPH + H+ (R04533, EC 1.1.1.100). Catalysed by 3-oxoacyl-[acyl-carrier protein] reductase: FM020_06565, FM020_07235, FM020_08390, fabG (FM020_12390).
3) (3R)-3-Hydroxybutanoyl-[acyl-carrier protein] <=> But-2-enoyl-[acyl-carrier protein]. (3R)-3-Hydroxybutanoyl-[acyl-carrier protein] <=> But-2-enoyl-[acyl-carrier protein] + H2O (R04428, EC 4.2.1.59). Catalysed by 3-hydroxyacyl-[acyl-carrier-protein] dehydratase: fabZ (FM020_09085).
4) But-2-enoyl-[acyl-carrier protein] <=> Butyryl-[acp]. Butyryl-[acp] + NAD+ <=> But-2-enoyl-[acyl-carrier protein] + NADH + H+ (R04429, EC 1.3.1.9). Catalysed by enoyl-[acyl-carrier protein] reductase I: FM020_01565. Alternatively: Butyryl-[acp] + NADP+ <=> But-2-enoyl-[acyl-carrier protein] + NADPH + H+ (R04430, EC 1.3.1.10). Catalysed by enoyl-[acyl-carrier protein] reductase I: FM020_01565.
5) Butyryl-[acp] + Malonyl-[acyl-carrier protein] <=> 3-Oxohexanoyl-[acp]. Butyryl-[acp] + Malonyl-[acyl-carrier protein] <=> 3-Oxohexanoyl-[acp] + CO2 + Acyl-carrier protein (R04952, EC 2.3.1.41). Catalysed by 3-oxoacyl-[acyl-carrier-protein] synthase I: FM020_02485.
6) 3-Oxohexanoyl-[acp] <=> (3R)-3-Hydroxyhexanoyl-[acyl-carrier protein]. (3R)-3-Hydroxyhexanoyl-[acyl-carrier protein] + NADP+ <=> 3-Oxohexanoyl-[acp] + NADPH + H+ (R04953, EC 1.1.1.100). Catalysed by 3-oxoacyl-[acyl-carrier protein] reductase: FM020_06565, FM020_07235, FM020_08390, fabG.
7) (3R)-3-Hydroxyhexanoyl-[acyl-carrier protein] <=> trans-Hex-2-enoyl-[acp]. (3R)-3-Hydroxyhexanoyl-[acyl-carrier protein] <=> trans-Hex-2-enoyl-[acp] + H2O (R04954, EC 4.2.1.59). Catalysed by 3-hydroxyacyl-[acyl-carrier-protein] dehydratase: fabZ.
8) trans-Hex-2-enoyl-[acp] <=> Hexanoyl-[acp]. Hexanoyl-[acp] + NAD+ <=> trans-Hex-2-enoyl-[acp] + NADH + H+ (R04955, EC 1.3.1.9). Catalysed by enoyl-[acyl-carrier protein] reductase I: FM020_01565. Alternatively: Hexanoyl-[acp] + NADP+ <=> trans-Hex-2-enoyl-[acp] + NADPH + H+ (R04956, EC 1.3.1.10). Catalysed by enoyl-[acyl-carrier protein] reductase I: FM020_01565.
9) Hexanoyl-[acp] + Malonyl-[acyl-carrier protein] <=> 3-Oxooctanoyl-[acp]. Hexanoyl-[acp] + Malonyl-[acyl-carrier protein] <=> 3-Oxooctanoyl-[acp] + CO2 + Acyl-carrier protein (R04957, EC 2.3.1.41). Catalysed by 3-oxoacyl-[acyl-carrier-protein] synthase I: FM020_02485.
10) 3-Oxooctanoyl-[acp] <=> (3R)-3-Hydroxyoctanoyl-[acyl-carrier protein]. (3R)-3-Hydroxyoctanoyl-[acyl-carrier protein] + NADP+ <=> 3-Oxooctanoyl-[acp] + NADPH + H+ (R04536, EC 1.1.1.100). Catalysed by 3-oxoacyl-[acyl-carrier protein] reductase: FM020_06565, FM020_07235, FM020_08390, fabG.
11) (3R)-3-Hydroxyoctanoyl-[acyl-carrier protein] <=> trans-Oct-2-enoyl-[acp]. (3R)-3-Hydroxyoctanoyl-[acyl-carrier protein] <=> trans-Oct-2-enoyl-[acp] + H2O (R04537, EC 4.2.1.59). Catalysed by 3-hydroxyacyl-[acyl-carrier-protein] dehydratase: fabZ.
12) trans-Oct-2-enoyl-[acp] <=> Octanoyl-[acp]. Octanoyl-[acp] + NAD+ <=> trans-Oct-2-enoyl-[acp] + NADH + H+ (R04958, EC 1.3.1.9). Catalysed by enoyl-[acyl-carrier protein] reductase I: FM020_01565. Alternatively: Octanoyl-[acp] + NADP+ <=> trans-Oct-2-enoyl-[acp] + NADPH + H+ (R04959, EC 1.3.1.10). Catalysed by enoyl-[acyl-carrier protein] reductase I: FM020_01565.
13) Octanoyl-[acp] + Malonyl-[acyl-carrier protein] <=> 3-Oxodecanoyl-[acp]. Octanoyl-[acp] + Malonyl-[acyl-carrier protein] <=> 3-Oxodecanoyl-[acp] + CO2 + Acyl-carrier protein (R04960, EC 2.3.1.41). Catalysed by 3-oxoacyl-[acyl-carrier-protein] synthase I: FM020_02485.
14) 3-Oxodecanoyl-[acp] <=> (3R)-3-Hydroxydecanoyl-[acyl-carrier protein]. (3R)-3-Hydroxydecanoyl-[acyl-carrier protein] + NADP+ <=> 3-Oxodecanoyl-[acp] + NADPH (R04534, EC 1.1.1.100). Catalysed by 3-oxoacyl-[acyl-carrier protein] reductase: FM020_06565, FM020_07235, FM020_08390, fabG.
15) (3R)-3-Hydroxydecanoyl-[acyl-carrier protein] <=> trans-Dec-2-enoyl-[acp]. (3R)-3-Hydroxydecanoyl-[acyl-carrier protein] <=> trans-Dec-2-enoyl-[acp] + H2O (R04535, EC 4.2.1.59). Catalysed by 3-hydroxyacyl-[acyl-carrier-protein] dehydratase: fabZ.
16) trans-Dec-2-enoyl-[acp] <=> Decanoyl-[acp]. Decanoyl-[acp] + NAD+ <=> trans-Dec-2-enoyl-[acp] + NADH + H+ (R04961, EC 1.3.1.9). Catalysed by enoyl-[acyl-carrier protein] reductase I: FM020_01565. Alternatively: Decanoyl-[acp] + NADP+ <=> trans-Dec-2-enoyl-[acp] + NADPH + H+ (R04962, EC 1.3.1.10). Catalysed by enoyl-[acyl-carrier protein] reductase I: FM020_01565.
17) Decanoyl-[acp] + Malonyl-[acyl-carrier protein] <=> 3-Oxododecanoyl-[acp]. Decanoyl-[acp] + Malonyl-[acyl-carrier protein] <=> 3-Oxododecanoyl-[acp] + CO2 + Acyl-carrier protein (R04963, EC 2.3.1.41). Catalysed by 3-oxoacyl-[acyl-carrier-protein] synthase I: FM020_02485.
18) 3-Oxododecanoyl-[acp] <=> (3R)-3-Hydroxydodecanoyl-[acyl-carrier protein]. (3R)-3-Hydroxydodecanoyl-[acyl-carrier protein] + NADP+ <=> 3-Oxododecanoyl-[acp] + NADPH + H+ (R04964, EC 1.1.1.100). Catalysed by 3-oxoacyl-[acyl-carrier protein] reductase: FM020_06565, FM020_07235, FM020_08390, fabG.
19) (3R)-3-Hydroxydodecanoyl-[acyl-carrier protein] <=> trans-Dodec-2-enoyl-[acp]. (3R)-3-Hydroxydodecanoyl-[acyl-carrier protein] <=> trans-Dodec-2-enoyl-[acp] + H2O (R04965, EC 4.2.1.59). Catalysed by 3-hydroxyacyl-[acyl-carrier-protein] dehydratase: fabZ.
20) trans-Dodec-2-enoyl-[acp] <=> Dodecanoyl-[acyl-carrier protein]. Dodecanoyl-[acyl-carrier protein] + NAD+ <=> trans-Dodec-2-enoyl-[acp] + NADH + H+ (R04724, EC 1.3.1.9). Catalysed by enoyl-[acyl-carrier protein] reductase I: FM020_01565. Alternatively: Dodecanoyl-[acyl-carrier protein] + NADP+ <=> trans-Dodec-2-enoyl-[acp] + NADPH + H+ (R04725, EC 1.3.1.10). Catalysed by enoyl-[acyl-carrier protein] reductase I: FM020_01565.
21) Dodecanoyl-[acyl-carrier protein] + Malonyl-[acyl-carrier protein] <=> 3-Oxotetradecanoyl-[acp]. Dodecanoyl-[acyl-carrier protein] + Malonyl-[acyl-carrier protein] <=> 3-Oxotetradecanoyl-[acp] + CO2 + Acyl-carrier protein (R04726, EC 2.3.1.41). Catalysed by 3-oxoacyl-[acyl-carrier-protein] synthase I: FM020_02485.
22) 3-Oxotetradecanoyl-[acp] <=> (3R)-3-Hydroxytetradecanoyl-[acyl-carrier protein]. (3R)-3-Hydroxytetradecanoyl-[acyl-carrier protein] + NADP+ <=> 3-Oxotetradecanoyl-[acp] + NADPH + H+ (R04566, EC 1.1.1.100). Catalysed by 3-oxoacyl-[acyl-carrier protein] reductase: FM020_06565, FM020_07235, FM020_08390, fabG.
23) (3R)-3-Hydroxytetradecanoyl-[acyl-carrier protein] <=> trans-Tetradec-2-enoyl-[acp]. (3R)-3-Hydroxytetradecanoyl-[acyl-carrier protein] <=> trans-Tetradec-2-enoyl-[acp] + H2O (R04568, EC 4.2.1.59). Catalysed by 3-hydroxyacyl-[acyl-carrier-protein] dehydratase: fabZ.
24) trans-Tetradec-2-enoyl-[acp] <=> Tetradecanoyl-[acp]. Tetradecanoyl-[acp] + NAD+ <=> trans-Tetradec-2-enoyl-[acp] + NADH + H+ (R04966, EC 1.3.1.9). Catalysed by enoyl-[acyl-carrier protein] reductase I: FM020_01565. Alternatively: Tetradecanoyl-[acp] + NADP+ <=> trans-Tetradec-2-enoyl-[acp] + NADPH + H+ (R04967, EC 1.3.1.10). Catalysed by enoyl-[acyl-carrier protein] reductase I: FM020_01565.
25) Tetradecanoyl-[acp] + Malonyl-[acyl-carrier protein] <=> 3-Oxohexadecanoyl-[acp]. Tetradecanoyl-[acp] + Malonyl-[acyl-carrier protein] <=> 3-Oxohexadecanoyl-[acp] + CO2 + Acyl-carrier protein (R04968, EC 2.3.1.41). Catalysed by 3-oxoacyl-[acyl-carrier-protein] synthase I: FM020_02485.
26) 3-Oxohexadecanoyl-[acp] <=> (3R)-3-Hydroxypalmitoyl-[acyl-carrier protein]. (3R)-3-Hydroxypalmitoyl-[acyl-carrier protein] + NADP+ <=> 3-Oxohexadecanoyl-[acp] + NADPH + H+ (R04543, EC 1.1.1.100). Catalysed by 3-oxoacyl-[acyl-carrier protein] reductase: FM020_06565, FM020_07235, FM020_08390, fabG.
27) (3R)-3-Hydroxypalmitoyl-[acyl-carrier protein] <=> trans-Hexadec-2-enoyl-[acp]. (3R)-3-Hydroxypalmitoyl-[acyl-carrier protein] <=> trans-Hexadec-2-enoyl-[acp] + H2O (R04544, EC 4.2.1.59). Catalysed by 3-hydroxyacyl-[acyl-carrier-protein] dehydratase: fabZ.
28) trans-Hexadec-2-enoyl-[acp] <=> Hexadecanoyl-[acp]. Hexadecanoyl-[acp] + NAD+ <=> trans-Hexadec-2-enoyl-[acp] + NADH + H+ (R04969, EC 1.3.1.9). Catalysed by enoyl-[acyl-carrier protein] reductase I: FM020_01565. Alternatively: Hexadecanoyl-[acp] + NADP+ <=> trans-Hexadec-2-enoyl-[acp] + NADPH + H+ (R04970, EC 1.3.1.10). Catalysed by enoyl-[acyl-carrier protein] reductase I: FM020_01565.

## beta-Oxidation (module M00087, complete in this genome)
1) Palmitoyl-CoA <=> trans-Hexadec-2-enoyl-CoA. Palmitoyl-CoA + FAD <=> trans-Hexadec-2-enoyl-CoA + FADH2 (R01279, EC 1.3.8.7, 1.3.8.8). Catalysed by acyl-CoA dehydrogenase: FM020_02765, FM020_07805, FM020_08790; long-chain-acyl-CoA dehydrogenase: FM020_01180, FM020_10465.
2) trans-Hexadec-2-enoyl-CoA <=> (S)-3-Hydroxyhexadecanoyl-CoA. (S)-3-Hydroxyhexadecanoyl-CoA <=> trans-Hexadec-2-enoyl-CoA + H2O (R04738, EC 4.2.1.17). Catalysed by enoyl-CoA hydratase: FM020_00240, FM020_02935; 3-hydroxyacyl-CoA dehydrogenase / enoyl-CoA hydratase / 3-hydroxybutyryl-CoA epimerase: FM020_12940; 3-hydroxyacyl-CoA dehydrogenase / enoyl-CoA hydratase / 3-hydroxybutyryl-CoA epimerase / enoyl-CoA isomerase: fadB (FM020_14525).
3) (S)-3-Hydroxyhexadecanoyl-CoA <=> 3-Oxopalmitoyl-CoA. (S)-3-Hydroxyhexadecanoyl-CoA + NAD+ <=> 3-Oxopalmitoyl-CoA + NADH + H+ (R04737, EC 1.1.1.35). Catalysed by 3-hydroxyacyl-CoA dehydrogenase: FM020_09920; 3-hydroxyacyl-CoA dehydrogenase / enoyl-CoA hydratase / 3-hydroxybutyryl-CoA epimerase: FM020_12940; 3-hydroxyacyl-CoA dehydrogenase / enoyl-CoA hydratase / 3-hydroxybutyryl-CoA epimerase / enoyl-CoA isomerase: fadB.
4) 3-Oxopalmitoyl-CoA <=> Tetradecanoyl-CoA + Acetyl-CoA. Tetradecanoyl-CoA + Acetyl-CoA <=> CoA + 3-Oxopalmitoyl-CoA (R03991, EC 2.3.1.16). Catalysed by acetyl-CoA acyltransferase: fadA (FM020_14530).
5) Tetradecanoyl-CoA <=> trans-Tetradec-2-enoyl-CoA. Tetradecanoyl-CoA + FAD <=> trans-Tetradec-2-enoyl-CoA + FADH2 (R03990, EC 1.3.8.7, 1.3.8.8). Catalysed by acyl-CoA dehydrogenase: FM020_02765, FM020_07805, FM020_08790; long-chain-acyl-CoA dehydrogenase: FM020_01180, FM020_10465.
6) trans-Tetradec-2-enoyl-CoA <=> (S)-3-Hydroxytetradecanoyl-CoA. (S)-3-Hydroxytetradecanoyl-CoA <=> trans-Tetradec-2-enoyl-CoA + H2O (R04740, EC 4.2.1.17). Catalysed by enoyl-CoA hydratase: FM020_00240, FM020_02935; 3-hydroxyacyl-CoA dehydrogenase / enoyl-CoA hydratase / 3-hydroxybutyryl-CoA epimerase: FM020_12940; 3-hydroxyacyl-CoA dehydrogenase / enoyl-CoA hydratase / 3-hydroxybutyryl-CoA epimerase / enoyl-CoA isomerase: fadB.
7) (S)-3-Hydroxytetradecanoyl-CoA <=> 3-Oxotetradecanoyl-CoA. (S)-3-Hydroxytetradecanoyl-CoA + NAD+ <=> 3-Oxotetradecanoyl-CoA + NADH (R04739, EC 1.1.1.35). Catalysed by 3-hydroxyacyl-CoA dehydrogenase: FM020_09920; 3-hydroxyacyl-CoA dehydrogenase / enoyl-CoA hydratase / 3-hydroxybutyryl-CoA epimerase: FM020_12940; 3-hydroxyacyl-CoA dehydrogenase / enoyl-CoA hydratase / 3-hydroxybutyryl-CoA epimerase / enoyl-CoA isomerase: fadB.
8) 3-Oxotetradecanoyl-CoA <=> Lauroyl-CoA + Acetyl-CoA. Lauroyl-CoA + Acetyl-CoA <=> CoA + 3-Oxotetradecanoyl-CoA (R03858, EC 2.3.1.16). Catalysed by acetyl-CoA acyltransferase: fadA.
9) Lauroyl-CoA <=> 2-trans-Dodecenoyl-CoA. Lauroyl-CoA + FAD <=> 2-trans-Dodecenoyl-CoA + FADH2 (R03857, EC 1.3.8.7, 1.3.8.8). Catalysed by acyl-CoA dehydrogenase: FM020_02765, FM020_07805, FM020_08790; long-chain-acyl-CoA dehydrogenase: FM020_01180, FM020_10465.
10) 2-trans-Dodecenoyl-CoA <=> (S)-3-Hydroxydodecanoyl-CoA. (S)-3-Hydroxydodecanoyl-CoA <=> 2-trans-Dodecenoyl-CoA + H2O (R04170, EC 4.2.1.17). Catalysed by enoyl-CoA hydratase: FM020_00240, FM020_02935; 3-hydroxyacyl-CoA dehydrogenase / enoyl-CoA hydratase / 3-hydroxybutyryl-CoA epimerase: FM020_12940; 3-hydroxyacyl-CoA dehydrogenase / enoyl-CoA hydratase / 3-hydroxybutyryl-CoA epimerase / enoyl-CoA isomerase: fadB.
11) (S)-3-Hydroxydodecanoyl-CoA <=> 3-Oxododecanoyl-CoA. (S)-3-Hydroxydodecanoyl-CoA + NAD+ <=> 3-Oxododecanoyl-CoA + NADH + H+ (R04741, EC 1.1.1.35). Catalysed by 3-hydroxyacyl-CoA dehydrogenase: FM020_09920; 3-hydroxyacyl-CoA dehydrogenase / enoyl-CoA hydratase / 3-hydroxybutyryl-CoA epimerase: FM020_12940; 3-hydroxyacyl-CoA dehydrogenase / enoyl-CoA hydratase / 3-hydroxybutyryl-CoA epimerase / enoyl-CoA isomerase: fadB.
12) 3-Oxododecanoyl-CoA <=> Decanoyl-CoA + Acetyl-CoA. Decanoyl-CoA + Acetyl-CoA <=> CoA + 3-Oxododecanoyl-CoA (R04742, EC 2.3.1.16). Catalysed by acetyl-CoA acyltransferase: fadA.
13) Decanoyl-CoA <=> trans-Dec-2-enoyl-CoA. Decanoyl-CoA + FAD <=> trans-Dec-2-enoyl-CoA + FADH2 (R04754, EC 1.3.8.7, 1.3.8.8). Catalysed by acyl-CoA dehydrogenase: FM020_02765, FM020_07805, FM020_08790; long-chain-acyl-CoA dehydrogenase: FM020_01180, FM020_10465.
14) trans-Dec-2-enoyl-CoA <=> (S)-Hydroxydecanoyl-CoA. (S)-Hydroxydecanoyl-CoA <=> trans-Dec-2-enoyl-CoA + H2O (R04744, EC 4.2.1.17). Catalysed by enoyl-CoA hydratase: FM020_00240, FM020_02935; 3-hydroxyacyl-CoA dehydrogenase / enoyl-CoA hydratase / 3-hydroxybutyryl-CoA epimerase: FM020_12940; 3-hydroxyacyl-CoA dehydrogenase / enoyl-CoA hydratase / 3-hydroxybutyryl-CoA epimerase / enoyl-CoA isomerase: fadB.
15) (S)-Hydroxydecanoyl-CoA <=> 3-Oxodecanoyl-CoA. (S)-Hydroxydecanoyl-CoA + NAD+ <=> 3-Oxodecanoyl-CoA + NADH + H+ (R04743, EC 1.1.1.35). Catalysed by 3-hydroxyacyl-CoA dehydrogenase: FM020_09920.
16) 3-Oxodecanoyl-CoA <=> Octanoyl-CoA + Acetyl-CoA. Octanoyl-CoA + Acetyl-CoA <=> CoA + 3-Oxodecanoyl-CoA (R03778, EC 2.3.1.16). Catalysed by acetyl-CoA acyltransferase: fadA.
17) Octanoyl-CoA <=> trans-Oct-2-enoyl-CoA. Octanoyl-CoA + FAD <=> trans-Oct-2-enoyl-CoA + FADH2 (R03777, EC 1.3.8.7, 1.3.8.8). Catalysed by acyl-CoA dehydrogenase: FM020_02765, FM020_07805, FM020_08790; long-chain-acyl-CoA dehydrogenase: FM020_01180, FM020_10465.
18) trans-Oct-2-enoyl-CoA <=> (S)-3-Hydroxyoctanoyl-CoA. (S)-3-Hydroxyoctanoyl-CoA <=> trans-Oct-2-enoyl-CoA + H2O (R04746, EC 4.2.1.17). Catalysed by enoyl-CoA hydratase: FM020_00240, FM020_02935; 3-hydroxyacyl-CoA dehydrogenase / enoyl-CoA hydratase / 3-hydroxybutyryl-CoA epimerase: FM020_12940; 3-hydroxyacyl-CoA dehydrogenase / enoyl-CoA hydratase / 3-hydroxybutyryl-CoA epimerase / enoyl-CoA isomerase: fadB.
19) (S)-3-Hydroxyoctanoyl-CoA <=> 3-Oxooctanoyl-CoA. (S)-3-Hydroxyoctanoyl-CoA + NAD+ <=> 3-Oxooctanoyl-CoA + NADH + H+ (R04745, EC 1.1.1.35). Catalysed by 3-hydroxyacyl-CoA dehydrogenase: FM020_09920; 3-hydroxyacyl-CoA dehydrogenase / enoyl-CoA hydratase / 3-hydroxybutyryl-CoA epimerase: FM020_12940; 3-hydroxyacyl-CoA dehydrogenase / enoyl-CoA hydratase / 3-hydroxybutyryl-CoA epimerase / enoyl-CoA isomerase: fadB.
20) 3-Oxooctanoyl-CoA <=> Hexanoyl-CoA + Acetyl-CoA. Hexanoyl-CoA + Acetyl-CoA <=> CoA + 3-Oxooctanoyl-CoA (R04747, EC 2.3.1.16). Catalysed by acetyl-CoA acyltransferase: fadA.
21) Hexanoyl-CoA <=> trans-Hex-2-enoyl-CoA. Hexanoyl-CoA + FAD <=> trans-Hex-2-enoyl-CoA + FADH2 (R04751, EC 1.3.8.1, 1.3.8.7, 1.3.8.8). Catalysed by butyryl-CoA dehydrogenase: FM020_00235; acyl-CoA dehydrogenase: FM020_02765, FM020_07805, FM020_08790; long-chain-acyl-CoA dehydrogenase: FM020_01180, FM020_10465.
22) trans-Hex-2-enoyl-CoA <=> (S)-Hydroxyhexanoyl-CoA. (S)-Hydroxyhexanoyl-CoA <=> trans-Hex-2-enoyl-CoA + H2O (R04749, EC 4.2.1.17). Catalysed by enoyl-CoA hydratase: FM020_00240, FM020_02935; 3-hydroxyacyl-CoA dehydrogenase / enoyl-CoA hydratase / 3-hydroxybutyryl-CoA epimerase: FM020_12940; 3-hydroxyacyl-CoA dehydrogenase / enoyl-CoA hydratase / 3-hydroxybutyryl-CoA epimerase / enoyl-CoA isomerase: fadB.
23) (S)-Hydroxyhexanoyl-CoA <=> 3-Oxohexanoyl-CoA. (S)-Hydroxyhexanoyl-CoA + NAD+ <=> 3-Oxohexanoyl-CoA + NADH + H+ (R04748, EC 1.1.1.35). Catalysed by 3-hydroxyacyl-CoA dehydrogenase: FM020_09920; 3-hydroxyacyl-CoA dehydrogenase / enoyl-CoA hydratase / 3-hydroxybutyryl-CoA epimerase: FM020_12940; 3-hydroxyacyl-CoA dehydrogenase / enoyl-CoA hydratase / 3-hydroxybutyryl-CoA epimerase / enoyl-CoA isomerase: fadB.
24) 3-Oxohexanoyl-CoA <=> Butanoyl-CoA + Acetyl-CoA. Acetyl-CoA + Butanoyl-CoA <=> CoA + 3-Oxohexanoyl-CoA (R01177, EC 2.3.1.16, 2.3.1.9). Catalysed by acetyl-CoA C-acetyltransferase: FM020_07230, FM020_10945, FM020_12890, FM020_12935; acetyl-CoA acyltransferase: fadA.
25) Butanoyl-CoA <=> Crotonoyl-CoA. Butanoyl-CoA + FAD <=> FADH2 + Crotonoyl-CoA (R01175, EC 1.3.8.1, 1.3.8.7). Catalysed by butyryl-CoA dehydrogenase: FM020_00235; acyl-CoA dehydrogenase: FM020_02765, FM020_07805, FM020_08790.
26) Crotonoyl-CoA <=> (S)-3-Hydroxybutanoyl-CoA. (S)-3-Hydroxybutanoyl-CoA <=> Crotonoyl-CoA + H2O (R03026, EC 4.2.1.17). Catalysed by enoyl-CoA hydratase: FM020_00240, FM020_02935; 3-hydroxyacyl-CoA dehydrogenase / enoyl-CoA hydratase / 3-hydroxybutyryl-CoA epimerase: FM020_12940; 3-hydroxyacyl-CoA dehydrogenase / enoyl-CoA hydratase / 3-hydroxybutyryl-CoA epimerase / enoyl-CoA isomerase: fadB.
27) (S)-3-Hydroxybutanoyl-CoA <=> Acetoacetyl-CoA. (S)-3-Hydroxybutanoyl-CoA + NAD+ <=> Acetoacetyl-CoA + NADH + H+ (R01975, EC 1.1.1.35). Catalysed by 3-hydroxyacyl-CoA dehydrogenase: FM020_09920; 3-hydroxyacyl-CoA dehydrogenase / enoyl-CoA hydratase / 3-hydroxybutyryl-CoA epimerase: FM020_12940; 3-hydroxyacyl-CoA dehydrogenase / enoyl-CoA hydratase / 3-hydroxybutyryl-CoA epimerase / enoyl-CoA isomerase: fadB.
28) Acetoacetyl-CoA <=> Acetyl-CoA. 2 Acetyl-CoA <=> CoA + Acetoacetyl-CoA (R00238, EC 2.3.1.16, 2.3.1.9). Catalysed by acetyl-CoA C-acetyltransferase: FM020_07230, FM020_10945, FM020_12890, FM020_12935; acetyl-CoA acyltransferase: fadA.

## Citrate cycle (TCA cycle, Krebs cycle) (module M00009, complete in this genome)
1) Acetyl-CoA + Oxaloacetate <=> Citrate. Citrate + CoA <=> Acetyl-CoA + H2O + Oxaloacetate (R00351, EC 2.3.3.1, 2.3.3.5). Catalysed by citrate synthase: gltA (FM020_11685); 2-methylcitrate synthase: prpC (FM020_11410).
2) Citrate <=> Isocitrate. Citrate <=> cis-Aconitate + H2O (R01325, EC 4.2.1.3). Catalysed by aconitate hydratase: acnA (FM020_01885); aconitate hydratase 2 / 2-methylisocitrate dehydratase: FM020_07115. Then: Isocitrate <=> cis-Aconitate + H2O (R01900, EC 4.2.1.3). Catalysed by aconitate hydratase: acnA; aconitate hydratase 2 / 2-methylisocitrate dehydratase: FM020_07115. Alternatively: Citrate <=> Isocitrate (R01324, EC 4.2.1.3). Catalysed by aconitate hydratase: acnA; aconitate hydratase 2 / 2-methylisocitrate dehydratase: FM020_07115.
3) Isocitrate <=> 2-Oxoglutarate. Isocitrate + NADP+ <=> Oxalosuccinate + NADPH + H+ (R01899, EC 1.1.1.42). Catalysed by isocitrate dehydrogenase: FM020_10390. Then: Oxalosuccinate <=> 2-Oxoglutarate + CO2 (R00268, EC 1.1.1.42). Catalysed by isocitrate dehydrogenase: FM020_10390. Alternatively: Isocitrate + NADP+ <=> 2-Oxoglutarate + CO2 + NADPH + H+ (R00267, EC 1.1.1.42). Catalysed by isocitrate dehydrogenase: FM020_10390.
4) 2-Oxoglutarate + Enzyme N6-(lipoyl)lysine => [Dihydrolipoyllysine-residue succinyltransferase] S-succinyldihydrolipoyllysine. 2-Oxoglutarate + Thiamin diphosphate <=> 3-Carboxy-1-hydroxypropyl-ThPP + CO2 (R00621, EC 1.2.4.2). Catalysed by 2-oxoglutarate dehydrogenase E1 component: FM020_11660. Then: 3-Carboxy-1-hydroxypropyl-ThPP + Enzyme N6-(lipoyl)lysine <=> [Dihydrolipoyllysine-residue succinyltransferase] S-succinyldihydrolipoyllysine + Thiamin diphosphate (R03316, EC 1.2.4.2). Catalysed by 2-oxoglutarate dehydrogenase E1 component: FM020_11660. Alternatively: 2-Oxoglutarate + Enzyme N6-(lipoyl)lysine <=> [Dihydrolipoyllysine-residue succinyltransferase] S-succinyldihydrolipoyllysine + CO2 (R01700, EC 1.2.4.2). Catalysed by 2-oxoglutarate dehydrogenase E1 component: FM020_11660.
5) [Dihydrolipoyllysine-residue succinyltransferase] S-succinyldihydrolipoyllysine => Succinyl-CoA + Enzyme N6-(dihydrolipoyl)lysine. Succinyl-CoA + Enzyme N6-(dihydrolipoyl)lysine <=> CoA + [Dihydrolipoyllysine-residue succinyltransferase] S-succinyldihydrolipoyllysine (R02570, EC 2.3.1.61). Catalysed by 2-oxoglutarate dehydrogenase E2 component (dihydrolipoamide succinyltransferase): odhB (FM020_11655).
6) Enzyme N6-(dihydrolipoyl)lysine <=> Enzyme N6-(lipoyl)lysine. Enzyme N6-(dihydrolipoyl)lysine + NAD+ <=> Enzyme N6-(lipoyl)lysine + NADH + H+ (R07618, EC 1.8.1.4). Catalysed by dihydrolipoyl dehydrogenase: FM020_01435, lpdA (FM020_05855), lpdA (FM020_11650).
7) Succinyl-CoA <=> Succinate. ATP + Succinate + CoA <=> ADP + Orthophosphate + Succinyl-CoA (R00405, EC 6.2.1.5). Catalysed by succinyl-CoA synthetase alpha subunit: sucD (FM020_11640); succinyl-CoA synthetase beta subunit: sucC (FM020_11645). Alternatively: Succinyl-CoA + Acetate <=> Acetyl-CoA + Succinate (R10343, EC 2.8.3.18). Catalysed by succinyl-CoA:acetate CoA-transferase: FM020_00390.
8) Succinate <=> Fumarate. Quinone + Succinate <=> Hydroquinone + Fumarate (R02164, EC 1.3.5.1). Catalysed by succinate dehydrogenase flavoprotein subunit: FM020_11670; succinate dehydrogenase iron-sulfur subunit: FM020_11665; succinate dehydrogenase cytochrome b subunit: sdhC (FM020_11680); succinate dehydrogenase membrane anchor subunit: sdhD (FM020_11675).
9) Fumarate <=> (S)-Malate. (S)-Malate <=> Fumarate + H2O (R01082, EC 4.2.1.2). Catalysed by fumarate hydratase, class I: FM020_13480; fumarate hydratase, class II: fumC (FM020_07785).
10) (S)-Malate <=> Oxaloacetate. (S)-Malate + NAD+ <=> Oxaloacetate + NADH + H+ (R00342, EC 1.1.1.37). Catalysed by malate dehydrogenase: FM020_01365. Alternatively: (S)-Malate + Quinone <=> Oxaloacetate + Hydroquinone (R00361, EC 1.1.5.4). Catalysed by malate dehydrogenase (quinone): mqo (FM020_10025).

## Tetrahydrofolate biosynthesis, GTP => THF (module M00126, complete in this genome)
1) GTP <=> Formamidopyrimidine nucleoside triphosphate. GTP + H2O <=> Formamidopyrimidine nucleoside triphosphate (R00428, EC 3.5.4.16). Catalysed by GTP cyclohydrolase IA: folE (FM020_04200).
2) Formamidopyrimidine nucleoside triphosphate <=> 2,5-Diaminopyrimidine nucleoside triphosphate. Formamidopyrimidine nucleoside triphosphate + H2O <=> 2,5-Diaminopyrimidine nucleoside triphosphate + Formate (R05046, EC 3.5.4.16). Catalysed by GTP cyclohydrolase IA: folE.
3) 2,5-Diaminopyrimidine nucleoside triphosphate <=> 2,5-Diamino-6-(5'-triphosphoryl-3',4'-trihydroxy-2'-oxopentyl)-amino-4-oxopyrimidine (R05048, EC 3.5.4.16). Catalysed by GTP cyclohydrolase IA: folE.
4) 2,5-Diamino-6-(5'-triphosphoryl-3',4'-trihydroxy-2'-oxopentyl)-amino-4-oxopyrimidine <=> 7,8-Dihydroneopterin 3'-triphosphate. 7,8-Dihydroneopterin 3'-triphosphate + H2O <=> 2,5-Diamino-6-(5'-triphosphoryl-3',4'-trihydroxy-2'-oxopentyl)-amino-4-oxopyrimidine (R04639, EC 3.5.4.16). Catalysed by GTP cyclohydrolase IA: folE.
5) 7,8-Dihydroneopterin 3'-triphosphate <=> Dihydroneopterin phosphate. Reaction R04638. No gene is listed for this step.
6) Dihydroneopterin phosphate <=> 7,8-Dihydroneopterin. Reaction R04621. No gene is listed for this step.
  Alternative to steps 5-6: 7,8-Dihydroneopterin 3'-triphosphate <=> 7,8-Dihydroneopterin. 7,8-Dihydroneopterin 3'-triphosphate + 3 H2O <=> 7,8-Dihydroneopterin + 3 Orthophosphate (R04620, EC 3.1.3.1). Catalysed by alkaline phosphatase D: FM020_03310.
7) 7,8-Dihydroneopterin <=> 6-(Hydroxymethyl)-7,8-dihydropterin. 7,8-Dihydroneopterin <=> Glycolaldehyde + 6-(Hydroxymethyl)-7,8-dihydropterin (R03504, EC 4.1.2.25). Catalysed by 7,8-dihydroneopterin aldolase/epimerase/oxygenase: folB (FM020_07070).
8) 6-(Hydroxymethyl)-7,8-dihydropterin <=> 6-Hydroxymethyl-7,8-dihydropterin diphosphate. ATP + 6-(Hydroxymethyl)-7,8-dihydropterin <=> AMP + 6-Hydroxymethyl-7,8-dihydropterin diphosphate (R03503, EC 2.7.6.3). Catalysed by 2-amino-4-hydroxy-6-hydroxymethyldihydropteridine diphosphokinase: folK (FM020_02060), FM020_07075.
9) From the product of step 7: 6-(Hydroxymethyl)-7,8-dihydropterin <=> Dihydropteroate. 6-(Hydroxymethyl)-7,8-dihydropterin + 4-Aminobenzoate <=> Dihydropteroate + H2O (R03066, EC 2.5.1.15). Catalysed by dihydropteroate synthase: folP (FM020_03285).
10) From the product of step 8: 6-Hydroxymethyl-7,8-dihydropterin diphosphate <=> Dihydropteroate. 6-Hydroxymethyl-7,8-dihydropterin diphosphate + 4-Aminobenzoate <=> Diphosphate + Dihydropteroate (R03067, EC 2.5.1.15). Catalysed by dihydropteroate synthase: folP.
11) Dihydropteroate <=> Dihydrofolate. ATP + Dihydropteroate + L-Glutamate <=> ADP + Orthophosphate + Dihydrofolate (R02237, EC 6.3.2.12, 6.3.2.17). Catalysed by dihydrofolate synthase / folylpolyglutamate synthase: folC (FM020_13180).
12) Dihydrofolate <=> Tetrahydrofolate. Tetrahydrofolate + NAD+ <=> Dihydrofolate + NADH + H+ (R00936, EC 1.5.1.3). Catalysed by dihydrofolate reductase: FM020_13610. Alternatively: Tetrahydrofolate + NADP+ <=> Dihydrofolate + NADPH + H+ (R00939, EC 1.5.1.3). Catalysed by dihydrofolate reductase: FM020_13610.

## De novo purine biosynthesis, PRPP + glutamine => IMP (module M00048, complete in this genome)
1) 5-Phospho-alpha-D-ribose 1-diphosphate + L-Glutamine <=> 5-Phosphoribosylamine. 5-Phosphoribosylamine + Diphosphate + L-Glutamate <=> L-Glutamine + 5-Phospho-alpha-D-ribose 1-diphosphate + H2O (R01072, EC 2.4.2.14). Catalysed by amidophosphoribosyltransferase: purF (FM020_09600).
2) 5-Phosphoribosylamine <=> 5'-Phosphoribosylglycinamide. ATP + 5-Phosphoribosylamine + Glycine <=> ADP + Orthophosphate + 5'-Phosphoribosylglycinamide (R04144, EC 6.3.4.13). Catalysed by phosphoribosylamine---glycine ligase: purD (FM020_09910).
3) 5'-Phosphoribosylglycinamide <=> 5'-Phosphoribosyl-N-formylglycinamide. 10-Formyltetrahydrofolate + 5'-Phosphoribosylglycinamide <=> Tetrahydrofolate + 5'-Phosphoribosyl-N-formylglycinamide (R04325, EC 2.1.2.2). Catalysed by phosphoribosylglycinamide formyltransferase 1: FM020_11075. Alternatively: Formate + ATP + 5'-Phosphoribosylglycinamide <=> ADP + Orthophosphate + 5'-Phosphoribosyl-N-formylglycinamide (R06974, EC 6.3.1.21). Catalysed by phosphoribosylglycinamide formyltransferase 2: purT (FM020_10250).
4) 5'-Phosphoribosyl-N-formylglycinamide <=> 2-(Formamido)-N1-(5'-phosphoribosyl)acetamidine. ATP + 5'-Phosphoribosyl-N-formylglycinamide + L-Glutamine + H2O <=> ADP + Orthophosphate + 2-(Formamido)-N1-(5'-phosphoribosyl)acetamidine + L-Glutamate (R04463, EC 6.3.5.3). Catalysed by phosphoribosylformylglycinamidine synthase: purL (FM020_10960).
5) 2-(Formamido)-N1-(5'-phosphoribosyl)acetamidine <=> Aminoimidazole ribotide. ATP + 2-(Formamido)-N1-(5'-phosphoribosyl)acetamidine <=> ADP + Orthophosphate + Aminoimidazole ribotide (R04208, EC 6.3.3.1). Catalysed by phosphoribosylformylglycinamidine cyclo-ligase: purM (FM020_11070).
6) Aminoimidazole ribotide <=> 5-Carboxyamino-1-(5-phospho-D-ribosyl)imidazole. ATP + Aminoimidazole ribotide + HCO3- <=> ADP + Orthophosphate + 5-Carboxyamino-1-(5-phospho-D-ribosyl)imidazole (R07404, EC 6.3.4.18). Catalysed by 5-(carboxyamino)imidazole ribonucleotide synthase: FM020_15935.
7) 5-Carboxyamino-1-(5-phospho-D-ribosyl)imidazole <=> 1-(5-Phospho-D-ribosyl)-5-amino-4-imidazolecarboxylate (R07405, EC 5.4.99.18). Catalysed by 5-(carboxyamino)imidazole ribonucleotide mutase: purE (FM020_15940).
8) 1-(5-Phospho-D-ribosyl)-5-amino-4-imidazolecarboxylate <=> 1-(5'-Phosphoribosyl)-5-amino-4-(N-succinocarboxamide)-imidazole. ATP + 1-(5-Phospho-D-ribosyl)-5-amino-4-imidazolecarboxylate + L-Aspartate <=> ADP + Orthophosphate + 1-(5'-Phosphoribosyl)-5-amino-4-(N-succinocarboxamide)-imidazole (R04591, EC 6.3.2.6). Catalysed by phosphoribosylaminoimidazole-succinocarboxamide synthase: purC (FM020_16290).
9) 1-(5'-Phosphoribosyl)-5-amino-4-(N-succinocarboxamide)-imidazole <=> 1-(5'-Phosphoribosyl)-5-amino-4-imidazolecarboxamide. 1-(5'-Phosphoribosyl)-5-amino-4-(N-succinocarboxamide)-imidazole <=> Fumarate + 1-(5'-Phosphoribosyl)-5-amino-4-imidazolecarboxamide (R04559, EC 4.3.2.2). Catalysed by adenylosuccinate lyase: purB (FM020_04875).
10) 1-(5'-Phosphoribosyl)-5-amino-4-imidazolecarboxamide <=> 1-(5'-Phosphoribosyl)-5-formamido-4-imidazolecarboxamide. 10-Formyltetrahydrofolate + 1-(5'-Phosphoribosyl)-5-amino-4-imidazolecarboxamide <=> Tetrahydrofolate + 1-(5'-Phosphoribosyl)-5-formamido-4-imidazolecarboxamide (R04560, EC 2.1.2.3). Catalysed by phosphoribosylaminoimidazolecarboxamide formyltransferase / IMP cyclohydrolase: purH (FM020_09905).
